Lipoic acid metabolism in Dickeya dadantii (strain Ech586)
Subsystem of Path2Models BMID000000141667, a genome-scale metabolic model of Dickeya dadantii (strain Ech586). It holds 6 reactions and 4 genes.
The model assigns no subsystems; reactions are grouped by the KEGG pathway of their KEGG reaction, so a group may be only a fragment of its pathway. Arrows are two-way because the pipeline did not curate directions.

reaction | equation | compartment | EC | gene rule | PMID
MNXR60509_i: R07771 | AMP + a [lipoyl-carrier protein] N6-lipoyl-L-lysine <=> lipoyl-AMP(1-) + apoprotein | intracellular | 2.7.7.63 | Dd586_1621 | -
MNXR8719_i: ATP:lipoate adenylyltransferase | H(+) + lipoate + ATP <=> diphosphate(3-) + lipoyl-AMP(1-) | intracellular | 2.7.7.63 | Dd586_1621 or MetaCyc_GHDW_1665_MONOMER | -
MNXR60508_i: lipoyl-[acp]:protein N6-lipoyltransferase | holo-[acyl-carrier protein] + a [lipoyl-carrier protein] N6-lipoyl-L-lysine <=> Lipoyl-[acp] + apoprotein | intracellular | 2.3.1.181 | Dd586_1132 | -
MNXR60507_i: octanoyl-[acp]:sulfur sulfurtransferase | 2 5'-deoxyadenosine + 2 L-methionine zwitterion + Lipoyl-[acp] <=> 2 S-adenosyl-L-methionine + 2 a sulfur acceptor + octanoyl-[acyl-carrier protein] | intracellular | 2.8.1.8 | Dd586_1131 | -
MNXR60506_i: protein N6-(octanoyl)lysine:sulfur sulfurtransferase | 2 5'-deoxyadenosine + 2 L-methionine zwitterion + a [lipoyl-carrier protein] N6-lipoyl-L-lysine <=> 2 S-adenosyl-L-methionine + Protein N6-(octanoyl)lysine + 2 a sulfur acceptor | intracellular | 2.8.1.8 | Dd586_1131 | -
MNXR48828_i: octanoyl-[acp]:protein N6-octanoyltransferase | apoprotein + octanoyl-[acyl-carrier protein] <=> Protein N6-(octanoyl)lysine + holo-[acyl-carrier protein] | intracellular | 2.3.1.181 | Dd586_1132 | -